SRR9205943.asm1 (Gibbons-Lab/2021_microbiome_course_data): Aromatic Compounds Degradation, B Ketoadipate pathway
Organism: an organism or community that the file does not name
5 reactions.
The model file names no subsystems; reactions are grouped by the subsystem or pathway that their identifiers have in BiGG, VMH, KEGG or MetaCyc, so a group may be only a fragment of its pathway.

1. Dehydroshikimate dehydratase (DHSKDH), EC 4.2.1.118
   3-Dehydroshikimate => 3,4-Dihydroxybenzoate + H2O  (cytosol)
   Rhea 24848, 24849; KEGG R01627; MetaNetX MNXR97453

2. Protocatechuate 3 4 dioxygenase (PCADYOX), EC 1.13.11.3
   3,4-Dihydroxybenzoate + O2 => Cis,cis-Butadiene-1,2,4-tricarboxylate + 2 H+  (cytosol)
   Rhea 10084, 10085; KEGG R01631; MetaNetX MNXR102399

3. 3 carboxy cis cis muconate cycloisomerase (MUCCY_kt), EC 5.5.1.2
   Cis,cis-Butadiene-1,2,4-tricarboxylate + H+ => 4-Carboxymuconolactone  (cytosol)
   Rhea 23656, 23657; KEGG R03307; MetaNetX MNXR101765

4. 3-oxoadipate enol-lactone hydrolase (OXOAEL), EC 3.1.1.24
   5-Oxo-4,5-dihydrofuran-2-acetate + H2O => 3-Oxoadipate + H+  (cytosol)
   Rhea 10184, 10185; KEGG R02991; MetaNetX MNXR102247

5. 3-oxoadipate CoA-transferase (3OADPCOAT), EC 2.8.3.6
   3-Oxoadipate + Succinyl-CoA => 3-Oxoadipyl-CoA + Succinate  (cytosol)
   Rhea 12048, 12049; KEGG R02990; MetaNetX MNXR94940